Generated from BioCyc Pathway/Genome Database (bernardnguyen/RetSynth): nystatin biosynthesis
Organism: an organism or community that the file does not name
4 reactions and 9 genes.

1. RXN-16253, EC 2.3.1.-
   acetyl-CoA + 15 malonyl-CoA + 3 (S)-methylmalonyl-CoA + 19 NADPH + 37 H+ => decarboxy-dehydroxy-demycosaminyl-nystatin + 19 CoA + 18 CO2 + 8 H2O + 19 NADP+  (CCO-CYTOSOL)
   Genes: G-43848 and G-43847 and G-43846 and G-43845 and G-43844 and G-43843

2. RXN-16254, EC 1.14.13.-
   decarboxy-dehydroxy-demycosaminyl-nystatin + oxygen + NADPH + H+ => decarboxy-demycosaminyl-nystatin + H2O + NADP+  (CCO-CYTOSOL)
   Genes: G-43849

3. RXN-16252, EC 1.14.13.-
   decarboxy-demycosaminyl-nystatin + 3 NADPH + 2 H+ + 3 oxygen => demycosaminyl-nystatin + 3 NADP+ + 4 H2O  (CCO-CYTOSOL)
   Genes: G-43850

4. RXN-16251, EC 2.4.1.-
   GDP-mycosamine + demycosaminyl-nystatin => nystatin A1 + GDP + H+  (CCO-CYTOSOL)
   Genes: G-43851

Genes: G-43850, G-43851, G-43849, G-43848, G-43847, G-43846, G-43845, G-43844, G-43843